Reactions with no subsystem in Saccharomyces cerevisiae S288C (part 27 of 128)
Subsystem of modelSCE_Humantransferin (edkerk/pcSecYeastSpecies), a genome-scale metabolic model of Saccharomyces cerevisiae S288C. It holds 21260 reactions and 874 genes.

- 50 oxygen + 100 glutathione + YML130C_DSB_M9_misf -> 50 glutathione disulfide + 50 hydrogen peroxide + YML130C_DSB_M9_misf2 in the endoplasmic reticulum. YML130C DSB M9 cycle accumulation sec pdi1p ero1p complex, no gene assigned.
- 140 H2O + 140 ATP + YML130C_DSB_M9_misf2 -> 140 H+ + 140 phosphate + 140 ADP + YML130C_DSB_M9_misfolding_acc in the endoplasmic reticulum. YML130C DSB M9 cycle accumulation sec acc kar2p complex, no gene assigned.
- PDI-ox + YMR087W_Kar2ATPcplx -> PDI + YMR087W_DSB in the endoplasmic reticulum. YMR087W_DSB_PDI_II_PDI1_ERV2_Ero1p_complex Formation of folding complex with Kar2ATP and disulfide bond formation, no gene assigned.
- 7 H2O + 7 ATP + YMR087W_DSB -> 7 H+ + 7 phosphate + 7 ADP + YMR087W_DSB_misf in the endoplasmic reticulum. YMR087W DSB ERAD misfold sec Kar2p complex, no gene assigned.
- 2 glutathione + YMR087W_DSB_misf -> 2 H+ + glutathione disulfide + YMR087W_DSB_misf_G1 in the endoplasmic reticulum. YMR087W DSB ERAD2A sec Pdi1p complex, no gene assigned.
- YMR087W_DSB_misf_G1 -> YMR087W_DSB_misf_G2 in the endoplasmic reticulum. YMR087W_DSB_ER no real function3, no gene assigned.
- YMR087W_DSB_misf_G2 -> YMR087W_DSB_misf_G3 in the endoplasmic reticulum. YMR087W_DSB_ER no real function4, no gene assigned.
- YMR087W_DSB_misf_G3 -> YMR087W_DSB_misf_G4 in the endoplasmic reticulum. YMR087W DSB GPImisfoldII, no gene assigned.
- YMR087W_DSB_misf_G4 -> YMR087W_DSB_misf_G5 in the endoplasmic reticulum. YMR087W_DSB_Survaliancecplx formation of misfoled protein_Yos9p_Hrd3p_Hrd1p_Usa1p_Der1p, no gene assigned.
- 10 oxygen + 20 glutathione + YMR087W_DSB_misf -> 10 glutathione disulfide + 10 hydrogen peroxide + YMR087W_DSB_misf2 in the endoplasmic reticulum. YMR087W DSB cycle accumulation sec pdi1p ero1p complex, no gene assigned.
- 70 H2O + 70 ATP + YMR087W_DSB_misf2 -> 70 H+ + 70 phosphate + 70 ADP + YMR087W_DSB_misfolding_acc in the endoplasmic reticulum. YMR087W DSB cycle accumulation sec acc kar2p complex, no gene assigned.
- H2O + GTP + YMR087W_DSB -> H+ + phosphate + GDP + YMR087W_DSB_COP_coated in the endoplasmic reticulum. YMR087W_DSB_s_COPII_normal_ERGL1A_sec_Sec12p_Sar1p_Sec23p_Sec24p_Erv29p_Bet1p_Bos1p_complex Pre budding complex forming for soluble proteins, no gene assigned.
- PDI-ox + YPL091W_Kar2ATPcplx -> PDI + YPL091W_DSB in the endoplasmic reticulum. YPL091W_DSB_PDI_II_PDI1_ERV2_Ero1p_complex Formation of folding complex with Kar2ATP and disulfide bond formation, no gene assigned.
- 12 H2O + 12 ATP + YPL091W_DSB -> 12 H+ + 12 phosphate + 12 ADP + YPL091W_DSB_misf in the endoplasmic reticulum. YPL091W DSB ERAD misfold sec Kar2p complex, no gene assigned.
- 2 glutathione + YPL091W_DSB_misf -> 2 H+ + glutathione disulfide + YPL091W_DSB_misf_G1 in the endoplasmic reticulum. YPL091W DSB ERAD2A sec Pdi1p complex, no gene assigned.
- YPL091W_DSB_misf_G1 -> YPL091W_DSB_misf_G2 in the endoplasmic reticulum. YPL091W_DSB_ER no real function3, no gene assigned.
- YPL091W_DSB_misf_G2 -> YPL091W_DSB_misf_G3 in the endoplasmic reticulum. YPL091W_DSB_ER no real function4, no gene assigned.
- YPL091W_DSB_misf_G3 -> YPL091W_DSB_misf_G4 in the endoplasmic reticulum. YPL091W DSB GPImisfoldII, no gene assigned.
- YPL091W_DSB_misf_G4 -> YPL091W_DSB_misf_G5 in the endoplasmic reticulum. YPL091W_DSB_Survaliancecplx formation of misfoled protein_Yos9p_Hrd3p_Hrd1p_Usa1p_Der1p, no gene assigned.
- 10 oxygen + 20 glutathione + YPL091W_DSB_misf -> 10 glutathione disulfide + 10 hydrogen peroxide + YPL091W_DSB_misf2 in the endoplasmic reticulum. YPL091W DSB cycle accumulation sec pdi1p ero1p complex, no gene assigned.
- 120 H2O + 120 ATP + YPL091W_DSB_misf2 -> 120 H+ + 120 phosphate + 120 ADP + YPL091W_DSB_misfolding_acc in the endoplasmic reticulum. YPL091W DSB cycle accumulation sec acc kar2p complex, no gene assigned.
- H2O + GTP + YPL091W_DSB -> H+ + phosphate + GDP + YPL091W_DSB_COP_coated in the endoplasmic reticulum. YPL091W_DSB_s_COPII_normal_ERGL1A_sec_Sec12p_Sar1p_Sec23p_Sec24p_Erv29p_Bet1p_Bos1p_complex Pre budding complex forming for soluble proteins, no gene assigned.
- 3 PDI-ox + YDR057W_Kar2ATPcplx -> 3 PDI + YDR057W_DSB in the endoplasmic reticulum. YDR057W_DSB_PDI_II_PDI1_ERV2_Ero1p_complex Formation of folding complex with Kar2ATP and disulfide bond formation, no gene assigned.
- 3 Glucose(3)Mannose(9)GlucoseNAc(2)-PP-dolichol + YDR057W_DSB -> 3 dolichyl phosphate + YDR057W_DSB_G3M9 in the endoplasmic reticulum. YDR057W_DSB_ERNG_NG_OSTC_complex ER N-glycosylation, no gene assigned.
- 3 H2O + YDR057W_DSB_G3M9 -> 3 D-glucose + YDR057W_DSB_G2M9 in the endoplasmic reticulum. YDR057W_DSB_ERNG_FLI_NG_Cwh41p_complex ER Glycan trimming I, no gene assigned.
- 3 H2O + YDR057W_DSB_G2M9 -> 3 D-glucose + YDR057W_DSB_G1M9 in the endoplasmic reticulum. YDR057W_DSB_ERNG_FLII_NG_Rot2p_complex ER Glycan trimming II, no gene assigned.
- 3 H2O + YDR057W_DSB_G1M9 -> 3 D-glucose + YDR057W_DSB_M9 in the endoplasmic reticulum. YDR057W_DSB_ERNG_FLIII_NG_Rot2p_complex ER Glycan trimming III, no gene assigned.
- 3 H2O + YDR057W_DSB_M9 -> 3 D-mannose + YDR057W_DSB_M8 in the endoplasmic reticulum. YDR057W_DSB_ERNG_FLIV_NG_Mns1p_complex ER demanosylation I, no gene assigned.
- H2O + GTP + YDR057W_DSB_M8 -> H+ + phosphate + GDP + YDR057W_DSB_M8_COP_coated in the endoplasmic reticulum. YDR057W_DSB_M8_s_COPII_normal_ERGL1A_sec_Sec12p_Sar1p_Sec23p_Sec24p_Erv29p_Bet1p_Bos1p_complex Pre budding complex forming for soluble proteins, no gene assigned.
- 14 H2O + 14 ATP + YDR057W_DSB_M9 -> 14 H+ + 14 phosphate + 14 ADP + YDR057W_DSB_M9_misf in the endoplasmic reticulum. YDR057W DSB M9 ERAD misfold sec Kar2p complex, no gene assigned.
- 6 glutathione + YDR057W_DSB_M9_misf -> 6 H+ + 3 glutathione disulfide + YDR057W_DSB_M9_misf_G1 in the endoplasmic reticulum. YDR057W DSB M9 ERAD2A sec Pdi1p complex, no gene assigned.
- 3 H2O + YDR057W_DSB_M9_misf_G1 -> 3 D-mannose + YDR057W_DSB_M9_misf_G2 in the endoplasmic reticulum. YDR057W_DSB_M9_ER demanosylation_s_ERAD3A_sec_Mns1p_complex, no gene assigned.
- 3 H2O + YDR057W_DSB_M9_misf_G2 -> 3 D-mannose + YDR057W_DSB_M9_misf_G3 in the endoplasmic reticulum. YDR057W_DSB_M9_ERNG_FL_NG_Htm1p_Pdi1P complex ER demanosylation, no gene assigned.
- YDR057W_DSB_M9_misf_G3 -> YDR057W_DSB_M9_misf_G4 in the endoplasmic reticulum. YDR057W DSB M9 GPImisfoldII, no gene assigned.
- YDR057W_DSB_M9_misf_G4 -> YDR057W_DSB_M9_misf_G5 in the endoplasmic reticulum. YDR057W_DSB_M9_Survaliancecplx formation of misfoled protein_Yos9p_Hrd3p_Hrd1p_Usa1p_Der1p, no gene assigned.
- 30 oxygen + 60 glutathione + YDR057W_DSB_M9_misf -> 30 glutathione disulfide + 30 hydrogen peroxide + YDR057W_DSB_M9_misf2 in the endoplasmic reticulum. YDR057W DSB M9 cycle accumulation sec pdi1p ero1p complex, no gene assigned.
- 140 H2O + 140 ATP + YDR057W_DSB_M9_misf2 -> 140 H+ + 140 phosphate + 140 ADP + YDR057W_DSB_M9_misfolding_acc in the endoplasmic reticulum. YDR057W DSB M9 cycle accumulation sec acc kar2p complex, no gene assigned.
- PDI-ox + YDR331W_Kar2ATPcplx -> PDI + YDR331W_DSB in the endoplasmic reticulum. YDR331W_DSB_PDI_II_PDI1_ERV2_Ero1p_complex Formation of folding complex with Kar2ATP and disulfide bond formation, no gene assigned.
- 6-O-2-O-((2-aminoethyl)phosphoryl)-alpha-D-mannosyl-(1-2)-{alpha-D-mannosyl-2-O-((2-aminoethyl)phosphoryl)-(1-2)-alpha-D-mannosyl-(1-6)-2-O-((2-aminoethyl)phosphoryl)-alpha-D-mannosyl-(1-4)-alpha-D-glucosaminyl}-O-acyl-1-phosphatidyl-1D-myo-inositol + YDR331W_DSB -> H2O + YDR331W_DSB_GPI_G1 in the endoplasmic reticulum. YDR331W_DSB_GPI_the luminal part of the protein is attached to a GPI anchor via a phosphoethanolaminethe luminal part of the protein is attached to a GPI anchor via a phosphoethanolamine_GPIR_complex, no gene assigned.
- PDI-ox + YHR188C_Kar2ATPcplx -> PDI + YHR188C_DSB in the endoplasmic reticulum. YHR188C_DSB_PDI_II_PDI1_ERV2_Ero1p_complex Formation of folding complex with Kar2ATP and disulfide bond formation, no gene assigned.
- 6-O-2-O-((2-aminoethyl)phosphoryl)-alpha-D-mannosyl-(1-2)-{alpha-D-mannosyl-2-O-((2-aminoethyl)phosphoryl)-(1-2)-alpha-D-mannosyl-(1-6)-2-O-((2-aminoethyl)phosphoryl)-alpha-D-mannosyl-(1-4)-alpha-D-glucosaminyl}-O-acyl-1-phosphatidyl-1D-myo-inositol + YHR188C_DSB -> H2O + YHR188C_DSB_GPI_G1 in the endoplasmic reticulum. YHR188C_DSB_GPI_the luminal part of the protein is attached to a GPI anchor via a phosphoethanolaminethe luminal part of the protein is attached to a GPI anchor via a phosphoethanolamine_GPIR_complex, no gene assigned.
- PDI-ox + YML019W_Kar2ATPcplx -> PDI + YML019W_DSB in the endoplasmic reticulum. YML019W_DSB_PDI_II_PDI1_ERV2_Ero1p_complex Formation of folding complex with Kar2ATP and disulfide bond formation, no gene assigned.
- 8 H2O + 8 ATP + YML019W_DSB -> 8 H+ + 8 phosphate + 8 ADP + YML019W_DSB_misf in the endoplasmic reticulum. YML019W DSB ERAD misfold sec Kar2p complex, no gene assigned.
- 2 glutathione + YML019W_DSB_misf -> 2 H+ + glutathione disulfide + YML019W_DSB_misf_G1 in the endoplasmic reticulum. YML019W DSB ERAD2A sec Pdi1p complex, no gene assigned.
- YML019W_DSB_misf_G1 -> YML019W_DSB_misf_G2 in the endoplasmic reticulum. YML019W_DSB_ER no real function3, no gene assigned.
- YML019W_DSB_misf_G2 -> YML019W_DSB_misf_G3 in the endoplasmic reticulum. YML019W_DSB_ER no real function4, no gene assigned.
- YML019W_DSB_misf_G3 -> YML019W_DSB_misf_G4 in the endoplasmic reticulum. YML019W DSB GPImisfoldII, no gene assigned.
- YML019W_DSB_misf_G4 -> YML019W_DSB_misf_G5 in the endoplasmic reticulum. YML019W DSB sec Cue1p Ubc6p Ubc7p Hrd1p Hrd3p Der1p complex, no gene assigned.
- YML019W_DSB_misf_G4 -> YML019W_DSB_misf_G5 in the endoplasmic reticulum. YML019W DSB ERADM2 sec Cue1p Ubc6p Ubc7p Doa10p complex, no gene assigned.
- 10 oxygen + 20 glutathione + YML019W_DSB_misf -> 10 glutathione disulfide + 10 hydrogen peroxide + YML019W_DSB_misf2 in the endoplasmic reticulum. YML019W DSB cycle accumulation sec pdi1p ero1p complex, no gene assigned.
- 80 H2O + 80 ATP + YML019W_DSB_misf2 -> 80 H+ + 80 phosphate + 80 ADP + YML019W_DSB_misfolding_acc in the endoplasmic reticulum. YML019W DSB cycle accumulation sec acc kar2p complex, no gene assigned.
- H2O + GTP + YML019W_DSB -> H+ + phosphate + GDP + YML019W_DSB_COP_coated in the endoplasmic reticulum. YML019W_DSB_COPII_TransM_ERGL1B_sec_Sec12p_Sar1p_Sec23p_Sec24p_Bet1p_Bos1p_complex Pre budding complex forming for soluble proteins, no gene assigned.
- 3 PDI-ox + YPR037C_Kar2ATPcplx -> 3 PDI + YPR037C_DSB in the endoplasmic reticulum. YPR037C_DSB_PDI_II_PDI1_ERV2_Ero1p_complex Formation of folding complex with Kar2ATP and disulfide bond formation, no gene assigned.
- 5 H2O + 5 ATP + YPR037C_DSB -> 5 H+ + 5 phosphate + 5 ADP + YPR037C_DSB_misf in the endoplasmic reticulum. YPR037C DSB ERAD misfold sec Kar2p complex, no gene assigned.
- 6 glutathione + YPR037C_DSB_misf -> 6 H+ + 3 glutathione disulfide + YPR037C_DSB_misf_G1 in the endoplasmic reticulum. YPR037C DSB ERAD2A sec Pdi1p complex, no gene assigned.
- YPR037C_DSB_misf_G1 -> YPR037C_DSB_misf_G2 in the endoplasmic reticulum. YPR037C_DSB_ER no real function3, no gene assigned.
- YPR037C_DSB_misf_G2 -> YPR037C_DSB_misf_G3 in the endoplasmic reticulum. YPR037C_DSB_ER no real function4, no gene assigned.
- YPR037C_DSB_misf_G3 -> YPR037C_DSB_misf_G4 in the endoplasmic reticulum. YPR037C DSB GPImisfoldII, no gene assigned.
- YPR037C_DSB_misf_G4 -> YPR037C_DSB_misf_G5 in the endoplasmic reticulum. YPR037C DSB sec Cue1p Ubc6p Ubc7p Hrd1p Hrd3p Der1p complex, no gene assigned.
- YPR037C_DSB_misf_G4 -> YPR037C_DSB_misf_G5 in the endoplasmic reticulum. YPR037C DSB ERADM2 sec Cue1p Ubc6p Ubc7p Doa10p complex, no gene assigned.
- 30 oxygen + 60 glutathione + YPR037C_DSB_misf -> 30 glutathione disulfide + 30 hydrogen peroxide + YPR037C_DSB_misf2 in the endoplasmic reticulum. YPR037C DSB cycle accumulation sec pdi1p ero1p complex, no gene assigned.
- 50 H2O + 50 ATP + YPR037C_DSB_misf2 -> 50 H+ + 50 phosphate + 50 ADP + YPR037C_DSB_misfolding_acc in the endoplasmic reticulum. YPR037C DSB cycle accumulation sec acc kar2p complex, no gene assigned.
- H2O + GTP + YPR037C_DSB -> H+ + phosphate + GDP + YPR037C_DSB_COP_coated in the endoplasmic reticulum. YPR037C_DSB_COPII_TransM_ERGL1B_sec_Sec12p_Sar1p_Sec23p_Sec24p_Bet1p_Bos1p_complex Pre budding complex forming for soluble proteins, no gene assigned.
- 0.0702217 PDI-ox + dummyER_Kar2ATPcplx -> 0.0702217 PDI + dummyER_DSB in the endoplasmic reticulum. dummyER_DSB_PDI_II_PDI1_ERV2_Ero1p_complex Formation of folding complex with Kar2ATP and disulfide bond formation, no gene assigned.
- 0.0197254 6-O-2-O-((2-aminoethyl)phosphoryl)-alpha-D-mannosyl-(1-2)-{alpha-D-mannosyl-2-O-((2-aminoethyl)phosphoryl)-(1-2)-alpha-D-mannosyl-(1-6)-2-O-((2-aminoethyl)phosphoryl)-alpha-D-mannosyl-(1-4)-alpha-D-glucosaminyl}-O-acyl-1-phosphatidyl-1D-myo-inositol + dummyER_DSB -> 0.0197254 H2O + dummyER_DSB_GPI_G1 in the endoplasmic reticulum. dummyER_DSB_GPI_the luminal part of the protein is attached to a GPI anchor via a phosphoethanolaminethe luminal part of the protein is attached to a GPI anchor via a phosphoethanolamine_GPIR_complex, no gene assigned.
- 19 PDI-ox + Humantransferin_Kar2ATPcplx -> 19 PDI + Humantransferin_DSB in the endoplasmic reticulum. Humantransferin_DSB_PDI_II_PDI1_ERV2_Ero1p_complex Formation of folding complex with Kar2ATP and disulfide bond formation, no gene assigned.
- YCL035C_DSB_misf_G6 -> YCL035C_misfolding in the cytoplasm. YCL035C DSB ERAD sec Dsk2p Rad23p Uba1p complex, no gene assigned.
- YCL035C_misfolding -> YCL035C_subunit in the cytoplasm. YCL035C_degradation_misfolding_c, no gene assigned.
- 143 H2O + 143 ATP + YCL035C_subunit -> 143 H+ + 143 phosphate + 12 L-glutamate + 3 L-methionine + 8 L-alanine + 5 L-glutamine + 143 ADP + 5 L-aspartate + 6 L-glycine + 3 L-arginine + 8 L-asparagine + 3 L-serine + 2 L-cysteine + 3 L-histidine + 9 L-isoleucine + 4 L-proline + 5 L-threonine + 4 L-tyrosine + 14 L-leucine + 8 L-lysine + 2 L-phenylalanine + 7 L-valine in the cytoplasm. r_YCL035C_subunit_degradation, no gene assigned.
- YCL035C_DSB -> YCL035C_DSB_mature in the Golgi. YCL035C_DSB Mature, no gene assigned.
- 13 H2O + 13 ATP + YCL038C -> 13 H+ + 13 phosphate + 13 ADP + YCL038C_misf in the endoplasmic reticulum. YCL038C ERAD misfold sec Kar2p complex, no gene assigned.
- YCL038C_misf -> YCL038C_misf_G1 in the endoplasmic reticulum. YCL038C_ERAD2B, no gene assigned.
- YCL038C_misf_G1 -> YCL038C_misf_G2 in the endoplasmic reticulum. YCL038C_ER no real function3, no gene assigned.
- YCL038C_misf_G2 -> YCL038C_misf_G3 in the endoplasmic reticulum. YCL038C_ER no real function4, no gene assigned.
- YCL038C_misf_G3 -> YCL038C_misf_G4 in the endoplasmic reticulum. YCL038C_GPImisfoldII, no gene assigned.
- YCL038C_misf_G4 -> YCL038C_misf_G5 in the endoplasmic reticulum. YCL038C_Survaliancecplx formation of misfoled protein_Yos9p_Hrd3p_Hrd1p_Usa1p_Der1p, no gene assigned.
- YCL038C_misf -> YCL038C_misf2 in the endoplasmic reticulum. YCL038C_cycle_accumulation, no gene assigned.
- 130 H2O + 130 ATP + YCL038C_misf2 -> 130 H+ + 130 phosphate + 130 ADP + YCL038C_misfolding_acc in the endoplasmic reticulum. YCL038C cycle accumulation sec acc kar2p complex, no gene assigned.
- YCL038C_misf_G6 -> YCL038C_misfolding in the cytoplasm. YCL038C ERAD sec Dsk2p Rad23p Uba1p complex, no gene assigned.
- YCL038C_misfolding -> YCL038C_subunit in the cytoplasm. YCL038C_degradation_misfolding_c, no gene assigned.
- 686 H2O + 686 ATP + YCL038C_subunit -> 686 H+ + 686 phosphate + 14 L-glutamate + 14 L-methionine + 29 L-alanine + 16 L-glutamine + 686 ADP + 22 L-aspartate + 35 L-glycine + 15 L-arginine + 20 L-asparagine + 62 L-serine + 5 L-cysteine + 6 L-histidine + 45 L-isoleucine + 16 L-proline + 24 L-threonine + 13 L-tryptophan + 18 L-tyrosine + 63 L-leucine + 25 L-lysine + 40 L-phenylalanine + 47 L-valine in the cytoplasm. r_YCL038C_subunit_degradation, no gene assigned.
- H2O + GTP + YCL038C -> H+ + phosphate + GDP + YCL038C_COP_coated in the endoplasmic reticulum. YCL038C_COPII_TransM_ERGL1B_sec_Sec12p_Sar1p_Sec23p_Sec24p_Bet1p_Bos1p_complex Pre budding complex forming for soluble proteins, no gene assigned.
- YCL038C -> YCL038C_mature in the Golgi. YCL038C Mature, no gene assigned.
- 13.075 H2O + 13.075 ATP + YCL043C -> 13.075 H+ + 13.075 phosphate + 13.075 ADP + YCL043C_Kar2ATPcplx in the endoplasmic reticulum. YCL043C_DSB_PDI_BIP_NEFS_complex Formation of folding complex with Kar2ATP and disulfide bond formation, no gene assigned.
- YCL043C_misfolding -> YCL043C_subunit in the cytoplasm. YCL043C_degradation_misfolding_c, no gene assigned.
- 642 H2O + 642 ATP + YCL043C_subunit -> 642 H+ + 642 phosphate + 47 L-glutamate + 9 L-methionine + 48 L-alanine + 17 L-glutamine + 642 ADP + 45 L-aspartate + 23 L-glycine + 7 L-arginine + 25 L-asparagine + 29 L-serine + 6 L-cysteine + 11 L-histidine + 25 L-isoleucine + 22 L-proline + 15 L-threonine + 3 L-tryptophan + 22 L-tyrosine + 42 L-leucine + 34 L-lysine + 28 L-phenylalanine + 37 L-valine in the cytoplasm. r_YCL043C_subunit_degradation, no gene assigned.
- 5 GDP-alpha-D-mannose + YCL043C_DSB_M8 -> 5 GDP + YCL043C_DSB_M8_GNG_G1 in the Golgi. YCL043C DSB M8 GLNG Golgi N linked glycosylation I sec Och1p complex, no gene assigned.
- 45 GDP-alpha-D-mannose + YCL043C_DSB_M8_GNG_G1 -> 45 GDP + YCL043C_DSB_M8_GNG_G2 in the Golgi. YCL043C DSB M8 GLNG Golgi N linked glycosylation II sec MPOLI complex, no gene assigned.
- 150 GDP-alpha-D-mannose + YCL043C_DSB_M8_GNG_G2 -> 150 GDP + YCL043C_DSB_M8_GNG_G3 in the Golgi. YCL043C DSB M8 GLNG Golgi N linked glycosylation III sec MPoLII complex, no gene assigned.
- 5 GDP-alpha-D-mannose + YCL043C_DSB_M8_GNG_G3 -> 5 GDP + YCL043C_DSB_M8_GNG_G4 in the Golgi. YCL043C DSB M8 GLNG Golgi N linked glycosylation II sec Mnn1p Mnn2p Mnn5p complex, no gene assigned.
- YCL043C_DSB_M8_GNG_G4 -> YCL043C_DSB_M8_GNG_G4_mature in the Golgi. YCL043C_DSB_M8_GNG_G4 Mature, no gene assigned.
- YCL043C_mature -> YCL043C_folding in the endoplasmic reticulum. YCL043C_DSB_M8_GNG_G4_mature_GLER3_final demand, no gene assigned.
- 2 YCL043C_folding -> sec_Pdi1p_complex in the endoplasmic reticulum. sec_Pdi1p_complex_formation, no gene assigned.
- 2 YCL043C_folding + YHR204W_folding -> sec_Mnl1p_Pdi1p_complex in the endoplasmic reticulum. sec_Mnl1p_Pdi1p_complex_formation, no gene assigned.
- YCL047C_peptide -> YCL047C_folding in the nucleus. YCL047C folding into n, no gene assigned.
- YCL047C_folding -> YCL047C_misfolding in the nucleus. YCL047C Misfolding, no gene assigned.
- YCL047C_misfolding -> YCL047C_subunit in the nucleus. YCL047C Misfolding, no gene assigned.
- YCL050C_peptide -> YCL050C_folding in the nucleus. YCL050C folding into n, no gene assigned.
- YCL050C_folding -> YCL050C_misfolding in the nucleus. YCL050C Misfolding, no gene assigned.
- YCL050C_misfolding -> YCL050C_subunit in the nucleus. YCL050C Misfolding, no gene assigned.
- YCL052C_misfolding -> YCL052C_subunit in the cytoplasm. YCL052C_degradation_misfolding_c, no gene assigned.
- 513 H2O + 513 ATP + YCL052C_subunit -> 513 H+ + 513 phosphate + 31 L-glutamate + 7 L-methionine + 9 L-alanine + 11 L-glutamine + 513 ADP + 29 L-aspartate + 21 L-glycine + 22 L-arginine + 19 L-asparagine + 33 L-serine + 5 L-cysteine + 8 L-histidine + 24 L-isoleucine + 19 L-proline + 26 L-threonine + 5 L-tryptophan + 15 L-tyrosine + 44 L-leucine + 26 L-lysine + 20 L-phenylalanine + 22 L-valine in the cytoplasm. r_YCL052C_subunit_degradation, no gene assigned.
- 5 GDP-alpha-D-mannose + YCL052C_M8 -> 5 GDP + YCL052C_M8_GNG_G1 in the Golgi. YCL052C M8 GLNG Golgi N linked glycosylation I sec Och1p complex, no gene assigned.
- 45 GDP-alpha-D-mannose + YCL052C_M8_GNG_G1 -> 45 GDP + YCL052C_M8_GNG_G2 in the Golgi. YCL052C M8 GLNG Golgi N linked glycosylation II sec MPOLI complex, no gene assigned.
- 150 GDP-alpha-D-mannose + YCL052C_M8_GNG_G2 -> 150 GDP + YCL052C_M8_GNG_G3 in the Golgi. YCL052C M8 GLNG Golgi N linked glycosylation III sec MPoLII complex, no gene assigned.
- 5 GDP-alpha-D-mannose + YCL052C_M8_GNG_G3 -> 5 GDP + YCL052C_M8_GNG_G4 in the Golgi. YCL052C M8 GLNG Golgi N linked glycosylation II sec Mnn1p Mnn2p Mnn5p complex, no gene assigned.
- YCL052C_M8_GNG_G4 -> YCL052C_M8_GNG_G4_mature in the Golgi. YCL052C_M8_GNG_G4 Mature, no gene assigned.
- YCL064C_peptide -> YCL064C_folding in the mitochondrion. YCL064C folding into m, no gene assigned.
- YCL064C_folding -> YCL064C_misfolding in the mitochondrion. YCL064C Misfolding, no gene assigned.
- YCL064C_misfolding -> YCL064C_subunit in the mitochondrion. YCL064C Misfolding, no gene assigned.
- YCL069W_misfolding -> YCL069W_subunit in the cytoplasm. YCL069W_degradation_misfolding_c, no gene assigned.
- 568 H2O + 568 ATP + YCL069W_subunit -> 568 H+ + 568 phosphate + 10 L-glutamate + 13 L-methionine + 29 L-alanine + 12 L-glutamine + 568 ADP + 15 L-aspartate + 38 L-glycine + 11 L-arginine + 19 L-asparagine + 32 L-serine + 7 L-cysteine + 6 L-histidine + 42 L-isoleucine + 14 L-proline + 27 L-threonine + 5 L-tryptophan + 12 L-tyrosine + 55 L-leucine + 24 L-lysine + 39 L-phenylalanine + 28 L-valine in the cytoplasm. r_YCL069W_subunit_degradation, no gene assigned.
- GDP-alpha-D-mannose + YCL069W_M8 -> GDP + YCL069W_M8_GNG_G1 in the Golgi. YCL069W M8 GLNG Golgi N linked glycosylation I sec Och1p complex, no gene assigned.
- 9 GDP-alpha-D-mannose + YCL069W_M8_GNG_G1 -> 9 GDP + YCL069W_M8_GNG_G2 in the Golgi. YCL069W M8 GLNG Golgi N linked glycosylation II sec MPOLI complex, no gene assigned.
- 30 GDP-alpha-D-mannose + YCL069W_M8_GNG_G2 -> 30 GDP + YCL069W_M8_GNG_G3 in the Golgi. YCL069W M8 GLNG Golgi N linked glycosylation III sec MPoLII complex, no gene assigned.
- GDP-alpha-D-mannose + YCL069W_M8_GNG_G3 -> GDP + YCL069W_M8_GNG_G4 in the Golgi. YCL069W M8 GLNG Golgi N linked glycosylation II sec Mnn1p Mnn2p Mnn5p complex, no gene assigned.
- YCL069W_M8_GNG_G4 -> YCL069W_M8_GNG_G4_mature in the Golgi. YCL069W_M8_GNG_G4 Mature, no gene assigned.
- 7 H2O + 7 ATP + YCR010C -> 7 H+ + 7 phosphate + 7 ADP + YCR010C_misf in the endoplasmic reticulum. YCR010C ERAD misfold sec Kar2p complex, no gene assigned.
- YCR010C_misf -> YCR010C_misf_G1 in the endoplasmic reticulum. YCR010C_ERAD2B, no gene assigned.
- YCR010C_misf_G1 -> YCR010C_misf_G2 in the endoplasmic reticulum. YCR010C_ER no real function3, no gene assigned.
- YCR010C_misf_G2 -> YCR010C_misf_G3 in the endoplasmic reticulum. YCR010C_ER no real function4, no gene assigned.
- YCR010C_misf_G3 -> YCR010C_misf_G4 in the endoplasmic reticulum. YCR010C_GPImisfoldII, no gene assigned.
- YCR010C_misf_G4 -> YCR010C_misf_G5 in the endoplasmic reticulum. YCR010C_Survaliancecplx formation of misfoled protein_Yos9p_Hrd3p_Hrd1p_Usa1p_Der1p, no gene assigned.
- YCR010C_misf -> YCR010C_misf2 in the endoplasmic reticulum. YCR010C_cycle_accumulation, no gene assigned.
- 70 H2O + 70 ATP + YCR010C_misf2 -> 70 H+ + 70 phosphate + 70 ADP + YCR010C_misfolding_acc in the endoplasmic reticulum. YCR010C cycle accumulation sec acc kar2p complex, no gene assigned.
- YCR010C_misf_G6 -> YCR010C_misfolding in the cytoplasm. YCR010C ERAD sec Dsk2p Rad23p Uba1p complex, no gene assigned.
- YCR010C_misfolding -> YCR010C_subunit in the cytoplasm. YCR010C_degradation_misfolding_c, no gene assigned.
- 367 H2O + 367 ATP + YCR010C_subunit -> 367 H+ + 367 phosphate + 11 L-glutamate + 6 L-methionine + 30 L-alanine + 6 L-glutamine + 367 ADP + 10 L-aspartate + 30 L-glycine + 7 L-arginine + 17 L-asparagine + 16 L-serine + 3 L-cysteine + 4 L-histidine + 14 L-isoleucine + 12 L-proline + 17 L-threonine + 5 L-tryptophan + 14 L-tyrosine + 33 L-leucine + 7 L-lysine + 23 L-phenylalanine + 19 L-valine in the cytoplasm. r_YCR010C_subunit_degradation, no gene assigned.
- H2O + GTP + YCR010C -> H+ + phosphate + GDP + YCR010C_COP_coated in the endoplasmic reticulum. YCR010C_COPII_TransM_ERGL1B_sec_Sec12p_Sar1p_Sec23p_Sec24p_Bet1p_Bos1p_complex Pre budding complex forming for soluble proteins, no gene assigned.
- YCR010C -> YCR010C_mature in the Golgi. YCR010C Mature, no gene assigned.
- YCR011C_misfolding -> YCR011C_subunit in the cytoplasm. YCR011C_degradation_misfolding_c, no gene assigned.
- 1331 H2O + 1331 ATP + YCR011C_subunit -> 1331 H+ + 1331 phosphate + 61 L-glutamate + 17 L-methionine + 41 L-alanine + 29 L-glutamine + 1331 ADP + 65 L-aspartate + 72 L-glycine + 37 L-arginine + 64 L-asparagine + 83 L-serine + 32 L-cysteine + 9 L-histidine + 81 L-isoleucine + 38 L-proline + 58 L-threonine + 5 L-tryptophan + 36 L-tyrosine + 117 L-leucine + 59 L-lysine + 62 L-phenylalanine + 59 L-valine in the cytoplasm. r_YCR011C_subunit_degradation, no gene assigned.
- 5 GDP-alpha-D-mannose + YCR011C_M8 -> 5 GDP + YCR011C_M8_GNG_G1 in the Golgi. YCR011C M8 GLNG Golgi N linked glycosylation I sec Och1p complex, no gene assigned.
- 45 GDP-alpha-D-mannose + YCR011C_M8_GNG_G1 -> 45 GDP + YCR011C_M8_GNG_G2 in the Golgi. YCR011C M8 GLNG Golgi N linked glycosylation II sec MPOLI complex, no gene assigned.
- 150 GDP-alpha-D-mannose + YCR011C_M8_GNG_G2 -> 150 GDP + YCR011C_M8_GNG_G3 in the Golgi. YCR011C M8 GLNG Golgi N linked glycosylation III sec MPoLII complex, no gene assigned.
- 5 GDP-alpha-D-mannose + YCR011C_M8_GNG_G3 -> 5 GDP + YCR011C_M8_GNG_G4 in the Golgi. YCR011C M8 GLNG Golgi N linked glycosylation II sec Mnn1p Mnn2p Mnn5p complex, no gene assigned.
- YCR011C_M8_GNG_G4 -> YCR011C_M8_GNG_G4_mature in the Golgi. YCR011C_M8_GNG_G4 Mature, no gene assigned.
- YCR024C_peptide -> YCR024C_folding in the mitochondrion. YCR024C folding into m, no gene assigned.
- YCR024C_folding -> YCR024C_misfolding in the mitochondrion. YCR024C Misfolding, no gene assigned.
- YCR024C_misfolding -> YCR024C_subunit in the mitochondrion. YCR024C Misfolding, no gene assigned.
- H2O + ATP + YCR024C_A -> H+ + phosphate + ADP + YCR024C_A_misf in the endoplasmic reticulum. YCR024C A ERAD misfold sec Kar2p complex, no gene assigned.
- YCR024C_A_misf -> YCR024C_A_misf_G1 in the endoplasmic reticulum. YCR024C_A_ERAD2B, no gene assigned.
- YCR024C_A_misf_G1 -> YCR024C_A_misf_G2 in the endoplasmic reticulum. YCR024C_A_ER no real function3, no gene assigned.
- YCR024C_A_misf_G2 -> YCR024C_A_misf_G3 in the endoplasmic reticulum. YCR024C_A_ER no real function4, no gene assigned.
- YCR024C_A_misf_G3 -> YCR024C_A_misf_G4 in the endoplasmic reticulum. YCR024C A GPImisfoldII, no gene assigned.
- YCR024C_A_misf_G4 -> YCR024C_A_misf_G5 in the endoplasmic reticulum. YCR024C_A_Survaliancecplx formation of misfoled protein_Yos9p_Hrd3p_Hrd1p_Usa1p_Der1p, no gene assigned.
- YCR024C_A_misf -> YCR024C_A_misf2 in the endoplasmic reticulum. YCR024C_A_cycle_accumulation, no gene assigned.
- 10 H2O + 10 ATP + YCR024C_A_misf2 -> 10 H+ + 10 phosphate + 10 ADP + YCR024C_A_misfolding_acc in the endoplasmic reticulum. YCR024C A cycle accumulation sec acc kar2p complex, no gene assigned.
- YCR024C_A_misf_G6 -> YCR024C_A_misfolding in the cytoplasm. YCR024C A ERAD sec Dsk2p Rad23p Uba1p complex, no gene assigned.
- YCR024C_A_misfolding -> YCR024C_A_subunit in the cytoplasm. YCR024C_A_degradation_misfolding_c, no gene assigned.
- 24 H2O + 24 ATP + YCR024C_A_subunit -> 24 H+ + 24 phosphate + L-methionine + 2 L-alanine + 3 L-glutamine + 24 ADP + L-glycine + 4 L-arginine + 3 L-isoleucine + L-threonine + L-tryptophan + L-tyrosine + L-leucine + L-lysine + L-phenylalanine in the cytoplasm. r_YCR024C_A_subunit_degradation, no gene assigned.
- H2O + GTP + YCR024C_A -> H+ + phosphate + GDP + YCR024C_A_COP_coated in the endoplasmic reticulum. YCR024C_A_COPII_TransM_ERGL1B_sec_Sec12p_Sar1p_Sec23p_Sec24p_Bet1p_Bos1p_complex Pre budding complex forming for soluble proteins, no gene assigned.
- YCR024C_A -> YCR024C_A_mature in the Golgi. YCR024C_A Mature, no gene assigned.
- 13 H2O + 13 ATP + YCR028C -> 13 H+ + 13 phosphate + 13 ADP + YCR028C_misf in the endoplasmic reticulum. YCR028C ERAD misfold sec Kar2p complex, no gene assigned.
- YCR028C_misf -> YCR028C_misf_G1 in the endoplasmic reticulum. YCR028C_ERAD2B, no gene assigned.
- YCR028C_misf_G1 -> YCR028C_misf_G2 in the endoplasmic reticulum. YCR028C_ER no real function3, no gene assigned.
- YCR028C_misf_G2 -> YCR028C_misf_G3 in the endoplasmic reticulum. YCR028C_ER no real function4, no gene assigned.
- YCR028C_misf_G3 -> YCR028C_misf_G4 in the endoplasmic reticulum. YCR028C_GPImisfoldII, no gene assigned.
- YCR028C_misf_G4 -> YCR028C_misf_G5 in the endoplasmic reticulum. YCR028C_Survaliancecplx formation of misfoled protein_Yos9p_Hrd3p_Hrd1p_Usa1p_Der1p, no gene assigned.
- YCR028C_misf -> YCR028C_misf2 in the endoplasmic reticulum. YCR028C_cycle_accumulation, no gene assigned.
- 130 H2O + 130 ATP + YCR028C_misf2 -> 130 H+ + 130 phosphate + 130 ADP + YCR028C_misfolding_acc in the endoplasmic reticulum. YCR028C cycle accumulation sec acc kar2p complex, no gene assigned.
- YCR028C_misf_G6 -> YCR028C_misfolding in the cytoplasm. YCR028C ERAD sec Dsk2p Rad23p Uba1p complex, no gene assigned.
- YCR028C_misfolding -> YCR028C_subunit in the cytoplasm. YCR028C_degradation_misfolding_c, no gene assigned.
- 638 H2O + 638 ATP + YCR028C_subunit -> 638 H+ + 638 phosphate + 19 L-glutamate + 19 L-methionine + 35 L-alanine + 14 L-glutamine + 638 ADP + 23 L-aspartate + 31 L-glycine + 24 L-arginine + 25 L-asparagine + 40 L-serine + 9 L-cysteine + 9 L-histidine + 36 L-isoleucine + 17 L-proline + 20 L-threonine + 16 L-tryptophan + 16 L-tyrosine + 47 L-leucine + 17 L-lysine + 37 L-phenylalanine + 38 L-valine in the cytoplasm. r_YCR028C_subunit_degradation, no gene assigned.
- H2O + GTP + YCR028C -> H+ + phosphate + GDP + YCR028C_COP_coated in the endoplasmic reticulum. YCR028C_COPII_TransM_ERGL1B_sec_Sec12p_Sar1p_Sec23p_Sec24p_Bet1p_Bos1p_complex Pre budding complex forming for soluble proteins, no gene assigned.
- YCR028C -> YCR028C_mature in the Golgi. YCR028C Mature, no gene assigned.
- 9 H2O + 9 ATP + YCR034W -> 9 H+ + 9 phosphate + 9 ADP + YCR034W_misf in the endoplasmic reticulum. YCR034W ERAD misfold sec Kar2p complex, no gene assigned.
- YCR034W_misf -> YCR034W_misf_G1 in the endoplasmic reticulum. YCR034W_ERAD2B, no gene assigned.
- YCR034W_misf_G1 -> YCR034W_misf_G2 in the endoplasmic reticulum. YCR034W_ER no real function3, no gene assigned.
- YCR034W_misf_G2 -> YCR034W_misf_G3 in the endoplasmic reticulum. YCR034W_ER no real function4, no gene assigned.
- YCR034W_misf_G3 -> YCR034W_misf_G4 in the endoplasmic reticulum. YCR034W_GPImisfoldII, no gene assigned.
- YCR034W_misf_G4 -> YCR034W_misf_G5 in the endoplasmic reticulum. YCR034W sec Cue1p Ubc6p Ubc7p Hrd1p Hrd3p Der1p complex, no gene assigned.
- YCR034W_misf_G4 -> YCR034W_misf_G5 in the endoplasmic reticulum. YCR034W_ERADM2_sec_Cue1p_Ubc6p_Ubc7p_Doa10p_complex, no gene assigned.
- YCR034W_misf -> YCR034W_misf2 in the endoplasmic reticulum. YCR034W_cycle_accumulation, no gene assigned.
- 90 H2O + 90 ATP + YCR034W_misf2 -> 90 H+ + 90 phosphate + 90 ADP + YCR034W_misfolding_acc in the endoplasmic reticulum. YCR034W cycle accumulation sec acc kar2p complex, no gene assigned.
- YCR034W_misf_G6 -> YCR034W_misfolding in the cytoplasm. YCR034W ERAD sec Dsk2p Rad23p Uba1p complex, no gene assigned.
- YCR034W_misfolding -> YCR034W_subunit in the cytoplasm. YCR034W_degradation_misfolding_c, no gene assigned.
- 451 H2O + 451 ATP + YCR034W_subunit -> 451 H+ + 451 phosphate + 9 L-glutamate + 6 L-methionine + 19 L-alanine + 12 L-glutamine + 451 ADP + 7 L-aspartate + 18 L-glycine + 14 L-arginine + 12 L-asparagine + 18 L-serine + 5 L-cysteine + 13 L-histidine + 24 L-isoleucine + 19 L-proline + 24 L-threonine + 7 L-tryptophan + 22 L-tyrosine + 43 L-leucine + 17 L-lysine + 26 L-phenylalanine + 33 L-valine in the cytoplasm. r_YCR034W_subunit_degradation, no gene assigned.
- H2O + GTP + YCR034W -> H+ + phosphate + GDP + YCR034W_COP_coated in the endoplasmic reticulum. YCR034W_COPII_TransM_ERGL1B_sec_Sec12p_Sar1p_Sec23p_Sec24p_Bet1p_Bos1p_complex Pre budding complex forming for soluble proteins, no gene assigned.
- YCR034W -> YCR034W_mature in the Golgi. YCR034W Mature, no gene assigned.
- YCR034W_mature -> YCR034W_folding in the endoplasmic reticulum. YCR034W_mature_GLER3_final demand, no gene assigned.
- YCR037C_misfolding -> YCR037C_subunit in the cytoplasm. YCR037C_degradation_misfolding_c, no gene assigned.
- 1199 H2O + 1199 ATP + YCR037C_subunit -> 1199 H+ + 1199 phosphate + 53 L-glutamate + 26 L-methionine + 58 L-alanine + 27 L-glutamine + 1199 ADP + 46 L-aspartate + 56 L-glycine + 25 L-arginine + 41 L-asparagine + 85 L-serine + 11 L-cysteine + 13 L-histidine + 77 L-isoleucine + 36 L-proline + 58 L-threonine + 12 L-tryptophan + 22 L-tyrosine + 106 L-leucine + 65 L-lysine + 54 L-phenylalanine + 53 L-valine in the cytoplasm. r_YCR037C_subunit_degradation, no gene assigned.
- 3 GDP-alpha-D-mannose + YCR037C_M8 -> 3 GDP + YCR037C_M8_GNG_G1 in the Golgi. YCR037C M8 GLNG Golgi N linked glycosylation I sec Och1p complex, no gene assigned.
- 27 GDP-alpha-D-mannose + YCR037C_M8_GNG_G1 -> 27 GDP + YCR037C_M8_GNG_G2 in the Golgi. YCR037C M8 GLNG Golgi N linked glycosylation II sec MPOLI complex, no gene assigned.
- 90 GDP-alpha-D-mannose + YCR037C_M8_GNG_G2 -> 90 GDP + YCR037C_M8_GNG_G3 in the Golgi. YCR037C M8 GLNG Golgi N linked glycosylation III sec MPoLII complex, no gene assigned.
- 3 GDP-alpha-D-mannose + YCR037C_M8_GNG_G3 -> 3 GDP + YCR037C_M8_GNG_G4 in the Golgi. YCR037C M8 GLNG Golgi N linked glycosylation II sec Mnn1p Mnn2p Mnn5p complex, no gene assigned.
- YCR037C_M8_GNG_G4 -> YCR037C_M8_GNG_G4_mature in the Golgi. YCR037C_M8_GNG_G4 Mature, no gene assigned.
- 15 H2O + 15 ATP + YCR048W -> 15 H+ + 15 phosphate + 15 ADP + YCR048W_misf in the endoplasmic reticulum. YCR048W ERAD misfold sec Kar2p complex, no gene assigned.
- YCR048W_misf -> YCR048W_misf_G1 in the endoplasmic reticulum. YCR048W_ERAD2B, no gene assigned.
- YCR048W_misf_G1 -> YCR048W_misf_G2 in the endoplasmic reticulum. YCR048W_ER no real function3, no gene assigned.
- YCR048W_misf_G2 -> YCR048W_misf_G3 in the endoplasmic reticulum. YCR048W_ER no real function4, no gene assigned.
- YCR048W_misf_G3 -> YCR048W_misf_G4 in the endoplasmic reticulum. YCR048W_GPImisfoldII, no gene assigned.
- YCR048W_misf_G4 -> YCR048W_misf_G5 in the endoplasmic reticulum. YCR048W sec Cue1p Ubc6p Ubc7p Hrd1p Hrd3p Der1p complex, no gene assigned.
- YCR048W_misf_G4 -> YCR048W_misf_G5 in the endoplasmic reticulum. YCR048W_ERADM2_sec_Cue1p_Ubc6p_Ubc7p_Doa10p_complex, no gene assigned.
- YCR048W_misf -> YCR048W_misf2 in the endoplasmic reticulum. YCR048W_cycle_accumulation, no gene assigned.
- 150 H2O + 150 ATP + YCR048W_misf2 -> 150 H+ + 150 phosphate + 150 ADP + YCR048W_misfolding_acc in the endoplasmic reticulum. YCR048W cycle accumulation sec acc kar2p complex, no gene assigned.
- YCR048W_misf_G6 -> YCR048W_misfolding in the cytoplasm. YCR048W ERAD sec Dsk2p Rad23p Uba1p complex, no gene assigned.
- YCR048W_misfolding -> YCR048W_subunit in the cytoplasm. YCR048W_degradation_misfolding_c, no gene assigned.
- 793 H2O + 793 ATP + YCR048W_subunit -> 793 H+ + 793 phosphate + 34 L-glutamate + 22 L-methionine + 33 L-alanine + 22 L-glutamine + 793 ADP + 22 L-aspartate + 19 L-glycine + 27 L-arginine + 22 L-asparagine + 46 L-serine + 12 L-cysteine + 15 L-histidine + 30 L-isoleucine + 23 L-proline + 44 L-threonine + 16 L-tryptophan + 27 L-tyrosine + 57 L-leucine + 35 L-lysine + 59 L-phenylalanine + 46 L-valine in the cytoplasm. r_YCR048W_subunit_degradation, no gene assigned.
- H2O + GTP + YCR048W -> H+ + phosphate + GDP + YCR048W_COP_coated in the endoplasmic reticulum. YCR048W_COPII_TransM_ERGL1B_sec_Sec12p_Sar1p_Sec23p_Sec24p_Bet1p_Bos1p_complex Pre budding complex forming for soluble proteins, no gene assigned.
- YCR048W -> YCR048W_mature in the Golgi. YCR048W Mature, no gene assigned.
- YCR053W_peptide -> YCR053W_folding in the nucleus. YCR053W folding into n, no gene assigned.
- YCR053W_folding -> YCR053W_misfolding in the nucleus. YCR053W Misfolding, no gene assigned.
- YCR053W_misfolding -> YCR053W_subunit in the nucleus. YCR053W Misfolding, no gene assigned.
- YCR068W_misfolding -> YCR068W_subunit in the cytoplasm. YCR068W_degradation_misfolding_c, no gene assigned.
- 648 H2O + 648 ATP + YCR068W_subunit -> 648 H+ + 648 phosphate + 38 L-glutamate + 13 L-methionine + 30 L-alanine + 9 L-glutamine + 648 ADP + 29 L-aspartate + 37 L-glycine + 25 L-arginine + 19 L-asparagine + 37 L-serine + 17 L-cysteine + 13 L-histidine + 22 L-isoleucine + 24 L-proline + 41 L-threonine + 12 L-tryptophan + 23 L-tyrosine + 39 L-leucine + 20 L-lysine + 19 L-phenylalanine + 33 L-valine in the cytoplasm. r_YCR068W_subunit_degradation, no gene assigned.
- 3 GDP-alpha-D-mannose + YCR068W_M8 -> 3 GDP + YCR068W_M8_GNG_G1 in the Golgi. YCR068W M8 GLNG Golgi N linked glycosylation I sec Och1p complex, no gene assigned.
- 27 GDP-alpha-D-mannose + YCR068W_M8_GNG_G1 -> 27 GDP + YCR068W_M8_GNG_G2 in the Golgi. YCR068W M8 GLNG Golgi N linked glycosylation II sec MPOLI complex, no gene assigned.
- 90 GDP-alpha-D-mannose + YCR068W_M8_GNG_G2 -> 90 GDP + YCR068W_M8_GNG_G3 in the Golgi. YCR068W M8 GLNG Golgi N linked glycosylation III sec MPoLII complex, no gene assigned.
- 3 GDP-alpha-D-mannose + YCR068W_M8_GNG_G3 -> 3 GDP + YCR068W_M8_GNG_G4 in the Golgi. YCR068W M8 GLNG Golgi N linked glycosylation II sec Mnn1p Mnn2p Mnn5p complex, no gene assigned.
- YCR068W_M8_GNG_G4 -> YCR068W_M8_GNG_G4_mature in the Golgi. YCR068W_M8_GNG_G4 Mature, no gene assigned.
- YCR075C_misfolding -> YCR075C_subunit in the cytoplasm. YCR075C_degradation_misfolding_c, no gene assigned.
- 338 H2O + 338 ATP + YCR075C_subunit -> 338 H+ + 338 phosphate + 2 L-glutamate + 13 L-methionine + 10 L-alanine + 10 L-glutamine + 338 ADP + 12 L-aspartate + 15 L-glycine + 10 L-arginine + 12 L-asparagine + 24 L-serine + 5 L-cysteine + 6 L-histidine + 20 L-isoleucine + 8 L-proline + 14 L-threonine + 10 L-tryptophan + 14 L-tyrosine + 33 L-leucine + 9 L-lysine + 17 L-phenylalanine + 17 L-valine in the cytoplasm. r_YCR075C_subunit_degradation, no gene assigned.